One subsystem of Cucumis_sativus_SEED_model (dengxiao01/model_contorl), a genome-scale metabolic model of Cucumis sativus: 9 reactions and 8 genes.
The model file names no subsystems; reactions are grouped by the subsystem or pathway that their identifiers have in BiGG, VMH, KEGG or MetaCyc, so a group may be only a fragment of its pathway.

- ATP + Dephospho-CoA -> ADP + CoA + H+ in the peroxisome_0. ATP:dephospho-CoA 3'-phosphotransferase (EC 2.7.1.24), encoded by Cucsa.097350.1.
- H2O + 3-Methyl-2-oxobutanoate + 5-10-Methylenetetrahydrofolate <-> Tetrahydrofolate + 2-Dehydropantoate in the cytosol_0. 5 10 Methylenetetrahydrofolate 3 methyl 2 oxobutanoate hydroxymethyltransferase (EC 2.1.2.11), encoded by Cucsa.078360.1.
- NADP + Pantoate <-> NADPH + H+ + 2-Dehydropantoate in the cytosol_0. Pantoate NADP plus 2 oxidoreductase (EC 1.1.1.169), encoded by unknown gene.
- H2O + 3-Methyl-2-oxobutanoate + 5-10-Methylenetetrahydrofolate <-> Tetrahydrofolate + 2-Dehydropantoate in the mitochondria_0. 5 10 Methylenetetrahydrofolate 3 methyl 2 oxobutanoate hydroxymethyltransferase m0 (EC 2.1.2.11), encoded by Cucsa.078360.1.
- ATP + PAN -> ADP + H+ + 4-phosphopantothenate in the cytosol_0. ATP:pantothenate 4'-phosphotransferase (EC 2.7.1.33), encoded by Cucsa.286100.1 or Cucsa.098450.1.
- CTP + L-Cysteine + 4-phosphopantothenate -> PPi + CMP + 2 H+ + (R)-4'-Phosphopantothenoyl-L-cysteine in the cytosol_0. 4 Phosphopantothenate L cysteine ligase (EC 6.3.2.5), encoded by Cucsa.005020.1.
- H+ + (R)-4'-Phosphopantothenoyl-L-cysteine -> CO2 + Phosphopantetheine in the cytosol_0. N-[(R)-4'-Phosphopantothenoyl]-L-cysteine carboxy-lyase (EC 4.1.1.36), encoded by Cucsa.391710.1 or Cucsa.157520.1.
- ATP + Phosphopantetheine <-> PPi + Dephospho-CoA in the cytosol_0. ATP:pantetheine-4'-phosphate adenylyltransferase (EC 2.7.7.3), encoded by Cucsa.253250.1.
- ATP + Dephospho-CoA -> ADP + CoA + H+ in the cytosol_0. ATP:dephospho-CoA 3'-phosphotransferase (EC 2.7.1.24), encoded by Cucsa.097350.1.

Genes: Cucsa.097350.1, Cucsa.078360.1, Cucsa.253250.1, Cucsa.391710.1, Cucsa.157520.1, Cucsa.005020.1, Cucsa.286100.1, Cucsa.098450.1

Subsystem: Pantothenate and CoA biosynthesis